Pathway: 2-Oxocarboxylic acid metabolism - Bradyrhizobium vignae
KEGG pathway bvz01210
Organism: Bradyrhizobium vignae (Prokaryotes > Bacteria > Alphaproteobacteria > Bradyrhizobium)
Projected from a reference pathway through KEGG orthologs, so not all of it need apply to this organism.
Class: Pathway map

2-Oxocarboxylic acids, also called 2-oxo acids and alpha-keto acids, are the most elementary set of metabolites that includes pyruvate (2-oxopropanoate), 2-oxobutanoate, oxaloacetate (2-oxosuccinate) and 2-oxoglutarate. This diagram illustrates the architecture of chain extension and modification reaction modules for 2-oxocarboxylic acids. The chain extension module RM001 is a tricarboxylic pathway where acetyl-CoA derived carbon is used to extend the chain length by one. The chain modification modules RM002 (including RM032) and RM033, together with a reductive amination step (RC00006 or RC00036), generate basic and branched-chain amino acids, respectively. The modification module RM030 is used in the biosynthesis of glucosinolates, a class of plant secondary metabolites, for conversion to oxime followed by addition of thio-glucose moiety. Furthermore, the chain extension from 2-oxoadipate to 2-oxosuberate is followed by coenzyme B biosynthesis in methonogenic archaea.

## Valine/isoleucine biosynthesis, pyruvate => valine / 2-oxobutanoate => isoleucine (module M00019, complete in this genome)
Step 1: Pyruvate => (S)-2-Acetolactate. (S)-2-Acetolactate + CO2 <=> 2 Pyruvate (R00226, EC 2.2.1.6). Catalysed by acetolactate synthase I/II/III large subunit: ilvX (BRAD3257_1410), BRAD3257_2446, ilvI (BRAD3257_2736), BRAD3257_4998, BRAD3257_5736; acetolactate synthase I/III small subunit: ilvH (BRAD3257_2737).
Step 2: (S)-2-Acetolactate <=> 3-Hydroxy-3-methyl-2-oxobutanoic acid (R05071, EC 1.1.1.86). Catalysed by ketol-acid reductoisomerase: ilvC (BRAD3257_2741).
Step 3: 3-Hydroxy-3-methyl-2-oxobutanoic acid => (R)-2,3-Dihydroxy-3-methylbutanoate. (R)-2,3-Dihydroxy-3-methylbutanoate + NADP+ <=> 3-Hydroxy-3-methyl-2-oxobutanoic acid + NADPH + H+ (R04440, EC 1.1.1.86). Catalysed by ketol-acid reductoisomerase: ilvC.
  Alternative to steps 2-3: (S)-2-Acetolactate => (R)-2,3-Dihydroxy-3-methylbutanoate. (R)-2,3-Dihydroxy-3-methylbutanoate + NADP+ <=> (S)-2-Acetolactate + NADPH + H+ (R04439, EC 1.1.1.86). Catalysed by ketol-acid reductoisomerase: ilvC.
Step 4: (R)-2,3-Dihydroxy-3-methylbutanoate => 3-Methyl-2-oxobutanoic acid. (R)-2,3-Dihydroxy-3-methylbutanoate <=> 3-Methyl-2-oxobutanoic acid + H2O (R04441, EC 4.2.1.9). Catalysed by dihydroxy-acid dehydratase: ilvD (BRAD3257_3037), ilvD (BRAD3257_4289), ilvD (BRAD3257_4479).
Step 5: 3-Methyl-2-oxobutanoic acid <=> L-Valine. L-Valine + 2-Oxoglutarate <=> 3-Methyl-2-oxobutanoic acid + L-Glutamate (R01214, EC 2.6.1.42). Catalysed by branched-chain amino acid aminotransferase: BRAD3257_0546, ilvE (BRAD3257_1185).
Step 6: New starting compound: 2-Oxobutanoate => (S)-2-Aceto-2-hydroxybutanoate. Pyruvate + 2-Oxobutanoate <=> (S)-2-Aceto-2-hydroxybutanoate + CO2 (R08648, EC 2.2.1.6). Catalysed by acetolactate synthase I/II/III large subunit: ilvX, BRAD3257_2446, ilvI, BRAD3257_4998, BRAD3257_5736; acetolactate synthase I/III small subunit: ilvH.
Step 7: (S)-2-Aceto-2-hydroxybutanoate <=> (R)-3-Hydroxy-3-methyl-2-oxopentanoate (R05069, EC 1.1.1.86). Catalysed by ketol-acid reductoisomerase: ilvC.
Step 8: (R)-3-Hydroxy-3-methyl-2-oxopentanoate => (R)-2,3-Dihydroxy-3-methylpentanoate. (R)-2,3-Dihydroxy-3-methylpentanoate + NADP+ <=> (R)-3-Hydroxy-3-methyl-2-oxopentanoate + NADPH + H+ (R05068, EC 1.1.1.86). Catalysed by ketol-acid reductoisomerase: ilvC.
Step 9: (R)-2,3-Dihydroxy-3-methylpentanoate => (S)-3-Methyl-2-oxopentanoic acid. (R)-2,3-Dihydroxy-3-methylpentanoate <=> (S)-3-Methyl-2-oxopentanoic acid + H2O (R05070, EC 4.2.1.9). Catalysed by dihydroxy-acid dehydratase: ilvD.
Step 10: (S)-3-Methyl-2-oxopentanoic acid <=> L-Isoleucine. L-Isoleucine + 2-Oxoglutarate <=> (S)-3-Methyl-2-oxopentanoic acid + L-Glutamate (R02199, EC 2.6.1.42). Catalysed by branched-chain amino acid aminotransferase: BRAD3257_0546, ilvE.

## Citrate cycle, first carbon oxidation, oxaloacetate => 2-oxoglutarate (module M00010, complete in this genome)
Step 1: Oxaloacetate + Acetyl-CoA => Citrate. Citrate + CoA <=> Acetyl-CoA + H2O + Oxaloacetate (R00351, EC 2.3.3.1). Catalysed by citrate synthase: BRAD3257_0585, cisZ (BRAD3257_0586), BRAD3257_1562, gltA (BRAD3257_4206).
Step 2: Citrate => Isocitrate. Citrate <=> cis-Aconitate + H2O (R01325, EC 4.2.1.3). Catalysed by aconitate hydratase: acnA (BRAD3257_0378). Then: Isocitrate <=> cis-Aconitate + H2O (R01900, EC 4.2.1.3). Catalysed by aconitate hydratase: acnA. Alternatively: Citrate <=> Isocitrate (R01324, EC 4.2.1.3). Catalysed by aconitate hydratase: acnA.
Step 3: Isocitrate => 2-Oxoglutarate. Isocitrate + NADP+ <=> Oxalosuccinate + NADPH + H+ (R01899, EC 1.1.1.42). Catalysed by isocitrate dehydrogenase: icd (BRAD3257_3361). Then: Oxalosuccinate <=> 2-Oxoglutarate + CO2 (R00268, EC 1.1.1.42). Catalysed by isocitrate dehydrogenase: icd. Alternatively: Isocitrate + NADP+ <=> 2-Oxoglutarate + CO2 + NADPH + H+ (R00267, EC 1.1.1.42). Catalysed by isocitrate dehydrogenase: icd.

## Ornithine biosynthesis, glutamate => ornithine (module M00028, complete in this genome)
Step 1: L-Glutamate => N-Acetyl-L-glutamate. Acetyl-CoA + L-Glutamate <=> CoA + N-Acetyl-L-glutamate (R00259, EC 2.3.1.1). Catalysed by glutamate N-acetyltransferase / amino-acid N-acetyltransferase: argJ (BRAD3257_0571).
Step 2: N-Acetyl-L-glutamate => N-Acetyl-L-glutamate 5-phosphate. ATP + N-Acetyl-L-glutamate <=> ADP + N-Acetyl-L-glutamate 5-phosphate (R02649, EC 2.7.2.8). Catalysed by acetylglutamate kinase: argB (BRAD3257_8533).
Step 3: N-Acetyl-L-glutamate 5-phosphate => N-Acetyl-L-glutamate 5-semialdehyde. N-Acetyl-L-glutamate 5-semialdehyde + Orthophosphate + NADP+ <=> N-Acetyl-L-glutamate 5-phosphate + NADPH + H+ (R03443, EC 1.2.1.38). Catalysed by N-acetyl-gamma-glutamyl-phosphate reductase: argC (BRAD3257_4678).
Step 4: N-Acetyl-L-glutamate 5-semialdehyde => N-Acetylornithine. N-Acetylornithine + 2-Oxoglutarate <=> N-Acetyl-L-glutamate 5-semialdehyde + L-Glutamate (R02283, EC 2.6.1.11). Catalysed by acetylornithine/N-succinyldiaminopimelate aminotransferase: argD (BRAD3257_4436), argD (BRAD3257_8628).
Step 5: N-Acetylornithine => L-Ornithine. N-Acetylornithine + H2O <=> Acetate + L-Ornithine (R00669, EC 3.5.1.16). Catalysed by acetylornithine deacetylase: BRAD3257_3645, BRAD3257_4847. Alternatively: N-Acetylornithine + L-Glutamate <=> L-Ornithine + N-Acetyl-L-glutamate (R02282, EC 2.3.1.35). Catalysed by glutamate N-acetyltransferase / amino-acid N-acetyltransferase: argJ.

## Leucine biosynthesis, 2-oxoisovalerate => 2-oxoisocaproate (module M00432, complete in this genome)
Step 1: 3-Methyl-2-oxobutanoic acid + Acetyl-CoA => alpha-Isopropylmalate. alpha-Isopropylmalate + CoA <=> Acetyl-CoA + 3-Methyl-2-oxobutanoic acid + H2O (R01213, EC 2.3.3.13). Catalysed by 2-isopropylmalate synthase: leuA (BRAD3257_2799), BRAD3257_5249.
Step 2: alpha-Isopropylmalate => (2R,3S)-3-Isopropylmalate. alpha-Isopropylmalate <=> 2-Isopropylmaleate + H2O (R03968, EC 4.2.1.33). Catalysed by 3-isopropylmalate/(R)-2-methylmalate dehydratase large subunit: leuC (BRAD3257_0356), leuC (BRAD3257_4899); 3-isopropylmalate/(R)-2-methylmalate dehydratase small subunit: leuD (BRAD3257_0349), leuD (BRAD3257_4898). Then: (2R,3S)-3-Isopropylmalate <=> 2-Isopropylmaleate + H2O (R04001, EC 4.2.1.33). Catalysed by 3-isopropylmalate/(R)-2-methylmalate dehydratase large subunit: leuC; 3-isopropylmalate/(R)-2-methylmalate dehydratase small subunit: leuD.
Step 3: (2R,3S)-3-Isopropylmalate => 4-Methyl-2-oxopentanoate. (2R,3S)-3-Isopropylmalate + NAD+ <=> (2S)-2-Isopropyl-3-oxosuccinate + NADH + H+ (R04426, EC 1.1.1.85). Catalysed by 3-isopropylmalate dehydrogenase: leuB (BRAD3257_0340), leuB (BRAD3257_2383), BRAD3257_5923. Then: 4-Methyl-2-oxopentanoate + CO2 <=> (2S)-2-Isopropyl-3-oxosuccinate (R01652). Non-enzymatic.

## Ectoine biosynthesis, aspartate => ectoine (module M00033, partly present)
Step 1: L-Aspartate => 4-Phospho-L-aspartate. ATP + L-Aspartate <=> ADP + 4-Phospho-L-aspartate (R00480, EC 2.7.2.4). Catalysed by aspartate kinase: lysC (BRAD3257_0561).
Step 2: 4-Phospho-L-aspartate => L-Aspartate 4-semialdehyde. L-Aspartate 4-semialdehyde + Orthophosphate + NADP+ <=> 4-Phospho-L-aspartate + NADPH + H+ (R02291, EC 1.2.1.11). Catalysed by aspartate-semialdehyde dehydrogenase: asd (BRAD3257_0345), asd (BRAD3257_4374).
Step 3: L-Aspartate 4-semialdehyde => L-2,4-Diaminobutanoate. L-Glutamate + L-Aspartate 4-semialdehyde <=> 2-Oxoglutarate + L-2,4-Diaminobutanoate (R06977, EC 2.6.1.76). Catalysed by diaminobutyrate-2-oxoglutarate transaminase: BRAD3257_1757, BRAD3257_7600.
Step 4: L-2,4-Diaminobutanoate => N(gamma)-Acetyldiaminobutyrate. Reaction R06978. No gene is listed for this step.
Step 5: N(gamma)-Acetyldiaminobutyrate => Ectoine. Reaction R06979. No gene is listed for this step.

## Isoleucine biosynthesis, pyruvate => 2-oxobutanoate (module M00535, partly present)
Step 1: Pyruvate => (R)-2-Methylmalate. Reaction R07399. No gene is listed for this step.
Step 2: (R)-2-Methylmalate => 2-Methylmaleate. (R)-2-Methylmalate <=> 2-Methylmaleate + H2O (R03896, EC 4.2.1.35). Catalysed by 3-isopropylmalate/(R)-2-methylmalate dehydratase large subunit: leuC; 3-isopropylmalate/(R)-2-methylmalate dehydratase small subunit: leuD.
Step 3: 2-Methylmaleate => D-erythro-3-Methylmalate. 2-Methylmaleate + H2O <=> D-erythro-3-Methylmalate (R03898, EC 4.2.1.35). Catalysed by 3-isopropylmalate/(R)-2-methylmalate dehydratase large subunit: leuC; 3-isopropylmalate/(R)-2-methylmalate dehydratase small subunit: leuD.
Step 4: D-erythro-3-Methylmalate => 2-Oxobutanoate. 2-Oxobutanoate + CO2 + NADH + H+ <=> D-erythro-3-Methylmalate + NAD+ (R00994, EC 1.1.1.85). Catalysed by 3-isopropylmalate dehydrogenase: leuB, BRAD3257_5923.

## Further reactions
  Links 2-Oxoglutarate + L-Phenylalanine and L-Glutamate + Phenylpyruvate. L-Phenylalanine + 2-Oxoglutarate <=> Phenylpyruvate + L-Glutamate (R00694, EC 2.6.1.1). Catalysed by aspartate aminotransferase: aatA (BRAD3257_1237).
  Links 2-Oxoglutarate + L-Tyrosine and L-Glutamate + 3-(4-Hydroxyphenyl)pyruvate. L-Tyrosine + 2-Oxoglutarate <=> 3-(4-Hydroxyphenyl)pyruvate + L-Glutamate (R00734, EC 2.6.1.1). Catalysed by aspartate aminotransferase: aatA.
  2-Oxoglutarate => Succinyl-CoA. 2 Reduced ferredoxin + Succinyl-CoA + CO2 + 2 H+ <=> 2 Oxidized ferredoxin + 2-Oxoglutarate + CoA (R01197, EC 1.2.7.11, 1.2.7.3). Catalysed by 2-oxoglutarate/2-oxoacid ferredoxin oxidoreductase subunit alpha: BRAD3257_2512; 2-oxoglutarate/2-oxoacid ferredoxin oxidoreductase subunit beta: BRAD3257_2511.
  2-Oxoglutarate => Succinyl-CoA. 2-Oxoglutarate + CoA + NAD+ <=> Succinyl-CoA + CO2 + NADH + H+ (R08549, EC 1.2.1.105). Catalysed by 2-oxoglutarate dehydrogenase E1 component: sucA (BRAD3257_0394); dihydrolipoyl dehydrogenase: lpd (BRAD3257_0397), lpdV (BRAD3257_2374), lpdA (BRAD3257_4263); 2-oxoglutarate dehydrogenase E2 component (dihydrolipoamide succinyltransferase): sucB (BRAD3257_0395).
  2-Oxoadipate => Glutaryl-CoA. 2-Oxoadipate + CoA + NAD+ <=> Glutaryl-CoA + CO2 + NADH + H+ (R01933, EC 1.2.1.-). Catalysed by dihydrolipoyl dehydrogenase: lpd, lpdV, lpdA; 2-oxoglutarate dehydrogenase E2 component (dihydrolipoamide succinyltransferase): sucB.
  2-Oxoadipate <=> L-2-Aminoadipate. L-2-Aminoadipate + 2-Oxoglutarate <=> 2-Oxoadipate + L-Glutamate (R01939, EC 2.6.1.39). Catalysed by 2-aminoadipate transaminase: BRAD3257_6411, BRAD3257_7315.
  Pyruvate => Acetyl-CoA. Pyruvate + CoA + NAD+ <=> Acetyl-CoA + CO2 + NADH + H+ (R00209, EC 1.2.1.104). Catalysed by pyruvate dehydrogenase E1 component subunit alpha: pdhA (BRAD3257_4257); pyruvate dehydrogenase E1 component subunit beta: pdhB (BRAD3257_4258); pyruvate dehydrogenase E1 component: BRAD3257_5892; dihydrolipoyl dehydrogenase: lpd, lpdV, lpdA; pyruvate dehydrogenase E2 component (dihydrolipoyllysine-residue acetyltransferase): pdhC (BRAD3257_4261).
  Pyruvate => Acetyl-CoA. 2 Reduced ferredoxin + Acetyl-CoA + CO2 + 2 H+ <=> 2 Oxidized ferredoxin + Pyruvate + CoA (R01196, EC 1.2.7.11). Catalysed by 2-oxoglutarate/2-oxoacid ferredoxin oxidoreductase subunit alpha: BRAD3257_2512; 2-oxoglutarate/2-oxoacid ferredoxin oxidoreductase subunit beta: BRAD3257_2511.
  3-Methyl-2-oxobutanoic acid => 2-Methylpropanoyl-CoA. 3-Methyl-2-oxobutanoic acid + CoA + NAD+ <=> 2-Methylpropanoyl-CoA + CO2 + NADH + H+ (R01210, EC 1.2.1.25). Catalysed by 2-oxoisovalerate dehydrogenase E1 component subunit alpha: bkdA (BRAD3257_2377); 2-oxoisovalerate dehydrogenase E1 component subunit beta: bkdA (BRAD3257_2376); dihydrolipoyl dehydrogenase: lpd, lpdV, lpdA; 2-oxoisovalerate dehydrogenase E2 component (dihydrolipoyl transacylase): bkdB (BRAD3257_2375).
  2-Oxobutanoate <=> (S)-2-Aminobutanoate. (S)-2-Aminobutanoate + 2-Oxoglutarate <=> 2-Oxobutanoate + L-Glutamate (R10991, EC 2.6.1.42). Catalysed by branched-chain amino acid aminotransferase: BRAD3257_0546, ilvE.
  (S)-3-Methyl-2-oxopentanoic acid => (S)-2-Methylbutanoyl-CoA. (S)-3-Methyl-2-oxopentanoic acid + CoA + NAD+ <=> (S)-2-Methylbutanoyl-CoA + CO2 + NADH + H+ (R03171, EC 1.2.1.25). Catalysed by 2-oxoisovalerate dehydrogenase E1 component subunit alpha: bkdA; 2-oxoisovalerate dehydrogenase E1 component subunit beta: bkdA; dihydrolipoyl dehydrogenase: lpd, lpdV, lpdA; 2-oxoisovalerate dehydrogenase E2 component (dihydrolipoyl transacylase): bkdB.
  Oxaloacetate <=> L-Aspartate. L-Aspartate + 2-Oxoglutarate <=> Oxaloacetate + L-Glutamate (R00355, EC 2.6.1.1). Catalysed by aspartate aminotransferase: aatA.
  alpha-Isopropylmalate => (2R,3S)-3-Isopropylmalate. (2R,3S)-3-Isopropylmalate <=> alpha-Isopropylmalate (R10170, EC 4.2.1.33). Catalysed by 3-isopropylmalate/(R)-2-methylmalate dehydratase large subunit: leuC; 3-isopropylmalate/(R)-2-methylmalate dehydratase small subunit: leuD.
  (2R,3S)-3-Isopropylmalate => 4-Methyl-2-oxopentanoate. (2R,3S)-3-Isopropylmalate + NAD+ <=> 4-Methyl-2-oxopentanoate + CO2 + NADH + H+ (R10052, EC 1.1.1.85). Catalysed by 3-isopropylmalate dehydrogenase: leuB, BRAD3257_5923.
  4-Methyl-2-oxopentanoate <=> L-Leucine. L-Leucine + 2-Oxoglutarate <=> 4-Methyl-2-oxopentanoate + L-Glutamate (R01090, EC 2.6.1.42). Catalysed by branched-chain amino acid aminotransferase: BRAD3257_0546, ilvE.
  4-Methyl-2-oxopentanoate => 3-Methylbutanoyl-CoA. 4-Methyl-2-oxopentanoate + CoA + NAD+ <=> 3-Methylbutanoyl-CoA + CO2 + NADH + H+ (R01651, EC 1.2.1.25). Catalysed by 2-oxoisovalerate dehydrogenase E1 component subunit alpha: bkdA; 2-oxoisovalerate dehydrogenase E1 component subunit beta: bkdA; dihydrolipoyl dehydrogenase: lpd, lpdV, lpdA; 2-oxoisovalerate dehydrogenase E2 component (dihydrolipoyl transacylase): bkdB.
  L-Alanine <=> Pyruvate. L-Alanine + Glyoxylate <=> Pyruvate + Glycine (R00369, EC 2.6.1.44, 2.6.1.-). Catalysed by alanine-glyoxylate transaminase / serine-glyoxylate transaminase / serine-pyruvate transaminase: sgaA (BRAD3257_0460), sgaA (BRAD3257_3080), sgaA (BRAD3257_3081); 2-aminoadipate transaminase: BRAD3257_6411, BRAD3257_7315.
  2-(2'-Methylthio)ethylmalic acid <=> 3-(2'-Methylthio)ethylmalic acid (R08620, EC 4.2.1.170). Catalysed by 3-isopropylmalate/(R)-2-methylmalate dehydratase large subunit: leuC.
  Links 2-Oxo-5-methylthiopentanoic acid and Homomethionine. 2-Oxo-5-methylthiopentanoic acid + L-Amino acid <=> Homomethionine + 2-Oxo acid (R08622, EC 2.6.1.-). Catalysed by branched-chain amino acid aminotransferase: BRAD3257_0546, ilvE.
  2-(3'-Methylthio)propylmalic acid <=> 3-(3'-Methylthio)propylmalic acid (R08624, EC 4.2.1.170). Catalysed by 3-isopropylmalate/(R)-2-methylmalate dehydratase large subunit: leuC.
  Links 2-Oxo-6-methylthiohexanoic acid and Dihomomethionine. 2-Oxo-6-methylthiohexanoic acid + L-Amino acid <=> Dihomomethionine + 2-Oxo acid (R08626, EC 2.6.1.-). Catalysed by branched-chain amino acid aminotransferase: BRAD3257_0546, ilvE.
  2-(4'-Methylthio)butylmalic acid <=> 3-(4'-Methylthio)butylmalic acid (R08628, EC 4.2.1.170). Catalysed by 3-isopropylmalate/(R)-2-methylmalate dehydratase large subunit: leuC.
  2-(5'-Methylthio)pentylmalic acid <=> 3-(5'-Methylthio)pentylmalic acid (R08634, EC 4.2.1.170). Catalysed by 3-isopropylmalate/(R)-2-methylmalate dehydratase large subunit: leuC.
  2-(6'-Methylthio)hexylmalic acid <=> 3-(6'-Methylthio)hexylmalic acid (R08641, EC 4.2.1.170). Catalysed by 3-isopropylmalate/(R)-2-methylmalate dehydratase large subunit: leuC.
  2-(7'-Methylthio)heptylmalic acid <=> 3-(7'-Methylthio)heptylmalic acid (R08645, EC 4.2.1.170). Catalysed by 3-isopropylmalate/(R)-2-methylmalate dehydratase large subunit: leuC.

## Modules complete in this genome
  Valine/isoleucine biosynthesis, pyruvate => valine / 2-oxobutanoate => isoleucine (M00019)
  Ornithine biosynthesis, glutamate => ornithine (M00028)
  Citrate cycle, first carbon oxidation, oxaloacetate => 2-oxoglutarate (M00010)
  Citrate cycle, second carbon oxidation, 2-oxoglutarate => oxaloacetate (M00011)
  Leucine biosynthesis, 2-oxoisovalerate => 2-oxoisocaproate (M00432)
  Pyruvate oxidation, pyruvate => acetyl-CoA (M00307)
